1512.0 (lanl/friendlyNets): Lysine biosynthesis
Organism: [Clostridium] symbiosum
15 reactions and 18 genes.
The model file names no subsystems; reactions are grouped by the subsystem or pathway that their identifiers have in BiGG, VMH, KEGG or MetaCyc, so a group may be only a fragment of its pathway.

1. N-Succinyl-LL-2,6-diaminoheptanedioate amidohydrolase (rxn01973_c0), EC 3.5.1.18
   N-Succinyl-L-2,6-diaminopimelate + H2O ⇌ Succinate + LL-2,6-Diaminopimelate  (cytosol)
   Genes: BDF25540.1 or BDF22156.1

2. LL-2,6-Diaminoheptanedioate 2-epimerase (rxn01974_c0), EC 5.1.1.7
   LL-2,6-Diaminopimelate ⇌ meso-2,6-Diaminopimelate  (cytosol)
   Genes: BDF25222.1 or BDF25225.1

3. UDP-N-acetylmuramoyl-L-alanyl-D-glutamate:(L)-meso-2,6-diaminoheptanedioate gamma-ligase (ADP-forming) (rxn02011_c0), EC 6.3.2.13
   UDP-N-acetylmuramoyl-L-alanyl-D-glutamate + ATP + meso-2,6-Diaminopimelate → ADP + Phosphate + H+ + UDP-N-acetylmuramoyl-L-alanyl-D-gamma-glutamyl-meso-2-6-diaminopimelate  (cytosol)
   Genes: BDF24313.1

4. UDP-N-acetylmuramoyl-L-alanyl-D-glutamyl-meso-2,6-diaminoheptanedioate:D-alanyl-D-alanine ligase(ADP-forming) (rxn03164_c0), EC 6.3.2.10, 6.3.2.15
   ATP + Ala-Ala + UDP-N-acetylmuramoyl-L-alanyl-D-gamma-glutamyl-meso-2-6-diaminopimelate → ADP + Phosphate + H+ + UDP-N-acetylmuramoyl-L-alanyl-D-glutamyl-6-carboxy-L-lysyl-D-alanyl- D-alanine  (cytosol)
   Genes: BDF24312.1

5. meso-2,6-diaminoheptanedioate:NADP+ oxidoreductase (deaminating) (rxn01991_c0), EC 1.4.1.16
   H2O + NADP + meso-2,6-Diaminopimelate ⇌ L-2-Amino-6-oxopimelate + NADPH + NH3 + H+  (cytosol)
   Genes: BDF23805.1

6. rxn03012 (rxn03012_c0), EC 3.5.99.-
   L-2-Amino-6-oxopimelate → H2O + H+ + tetrahydrodipicolinate  (cytosol)

7. 2,3,4,5-Tetrahydrodipicolinate:NADP+ oxidoreductase (rxn02929_c0), EC 1.3.1.26
   NADP + tetrahydrodipicolinate ⇌ NADPH + H+ + Dihydrodipicolinate  (cytosol)
   Genes: BDF23847.1

8. 2,3,4,5-tetrahydrodipicolinate:NADP+ 4-oxidoreductase (rxn39452_c0)
   H2O + NADP + tetrahydrodipicolinate ⇌ NADPH + H+ + (2S,4S)-4-Hydroxy-2,3,4,5-tetrahydrodipicolinate  (cytosol)
   Genes: BDF23847.1

9. L-aspartate-4-semialdehyde hydro-lyase [adding pyruvate and cyclizing; (2S,4S)-4-hydroxy-2,3,4,5-tetrahydrodipicolinate-forming] (rxn40037_c0), EC 4.3.3.7
   Pyruvate + L-Aspartate4-semialdehyde ⇌ (2S,4S)-4-Hydroxy-2,3,4,5-tetrahydrodipicolinate + H2O + H+  (cytosol)
   Genes: BDF26541.1 or BDF23846.1 or BDF23343.1

10. 2,3,4,5-tetrahydrodipicolinate:NAD+ 4-oxidoreductase (rxn39451_c0), EC 1.17.1.8
   H2O + NAD + tetrahydrodipicolinate ⇌ NADH + H+ + (2S,4S)-4-Hydroxy-2,3,4,5-tetrahydrodipicolinate  (cytosol)
   Genes: BDF23847.1

11. Acetyl-CoA:L-2,3,4,5-tetrahydrodipicolinate N2-acetyltransferase (rxn03030_c0), EC 2.3.1.89
   H2O + Acetyl-CoA + tetrahydrodipicolinate → CoA + L-2-Acetamido-6-oxopimelate  (cytosol)

12. Acetyl-L,L-diaminopimelate aminotransferase (rxn03086_c0), EC 2.6.1.-
   L-2-Acetamido-6-oxopimelate + L-Glutamate → 2-Oxoglutarate + N-acetyl-LL-2,6-diaminopimelate  (cytosol)

13. LL-2,6-diaminoheptanedioate:2-oxoglutarate aminotransferase (rxn07441_c0), EC 2.6.1.83
   2-Oxoglutarate + LL-2,6-Diaminopimelate → tetrahydrodipicolinate + H2O + L-Glutamate + H+  (cytosol)
   Genes: BDF25904.1

14. N6-Acetyl-LL-2,6-diaminoheptanedioate amidohydrolase (rxn01972_c0), EC 3.5.1.47
   N-acetyl-LL-2,6-diaminopimelate + H2O ⇌ Acetate + LL-2,6-Diaminopimelate  (cytosol)
   Genes: BDF26642.1 or BDF25997.1 or BDF24834.1 or BDF25952.1

15. meso-2,6-diaminoheptanedioate carboxy-lyase (L-lysine-forming) (rxn00313_c0), EC 4.1.1.20
   H+ + meso-2,6-Diaminopimelate → L-Lysine + CO2  (cytosol)
   Genes: BDF24886.1 or BDF24932.1